GCF_964248465.1 (pascalaldo/bigg_models_data): genome-scale metabolic model of an organism or community that the file does not name
File GCF_964248465.1.xml in the GitHub repository pascalaldo/bigg_models_data.

The model has 1355 reactions, 856 metabolites and 908 genes. Metabolites by compartment: cytosol 590, extracellular space 181, periplasm 85.
The model file names no subsystems; reactions are grouped by the subsystem or pathway that their identifiers have in BiGG, VMH, KEGG or MetaCyc, so a group may be only a fragment of its pathway.

Subsystems (reactions, genes):
- Reactions with no subsystem: 191, 8
- Transport: 122, 172
- Nucleotide Salvage Pathway: 89, 82
- Cofactor and Prosthetic Group Biosynthesis: 82, 79
- Alternate Carbon Metabolism: 80, 117
- Transport, Inner Membrane: 53, 57
- Nucleotide Metabolism: 42, 13
- Transport, extracellular: 30, 52
- Amino Acid Metabolism: 28, 6
- Inorganic Ion Transport and Metabolism: 28, 20
- Transport, Outer Membrane Porin: 27, 2
- Glycolysis / Gluconeogenesis: 25, 39
- Purine and Pyrimidine Biosynthesis: 22, 31
- Methionine Metabolism: 19, 24
- Pyrimidine metabolism: 19, 7
- Arginine and proline metabolism: 18, 18
- Tyrosine, Tryptophan, and Phenylalanine Metabolism: 18, 23
- Valine, leucine, and isoleucine metabolism: 17, 15
- Cell Envelope Biosynthesis: 17, 23
- Murein Recycling: 15, 11
- Pentose phosphate pathway: 14, 41
- Pyruvate metabolism: 13, 28
- Cofactor and Prosthetic Group Metabolism: 13, 16
- Threonine and Lysine Metabolism: 13, 20
- Butanoate metabolism: 12, 9
- Transport, Outer Membrane: 12, 0
- ATP-driven transport: 12, 20
- Histidine metabolism: 11, 13
- Glycerophospholipid metabolism: 11, 9
- Murein Biosynthesis: 11, 6
- Secondary transporters: 10, 7
- Starch and sucrose metabolism: 9, 11
- Alanine and Aspartate Metabolism: 9, 16
- Carbohydrates and related molecules: 9, 7
- Glycine and Serine Metabolism: 9, 16
- Carbohydrate Metabolism: 8, 9
- Fructose and mannose metabolism: 8, 12
- Transport, ABC system: 8, 3
- Citric Acid Cycle: 7, 6
- Nucleotides and nucleic acids: 7, 3
- Purine metabolism: 7, 4
- Oxidative Phosphorylation: 7, 17
- Amino acids and related molecules: 7, 7
- PEP-dependent transporter: 6, 26
- Folate Metabolism: 6, 5
- Glutamate metabolism: 6, 12
- Metabolite Repair: 6, 1
- Central Metabolism: 5, 4
- Membrane Lipid Metabolism: 5, 11
- Cysteine Metabolism: 5, 13
- Phenylalanine, tyrosine and tryptophan biosynthesis: 5, 4
- Alternate Carbon and Nitrogen source, Dipeptide Metabolism: 5, 1
- Transport of unknown mechanism: 5, 0
- Fatty Acid Degradation: 4, 1
- PHAs Metabolism: 4, 0
- Lysine biosynthesis: 4, 3
- Galactose metabolism: 4, 5
- Exchange and demand reactions: 3, 0
- Lipids: 3, 1
- Riboflavin metabolism: 3, 5
- Nucleotides: 3, 2
- Stickland Reaction: 3, 3
- Glycerolipid metabolism: 3, 3
- Glycine, serine and threonine metabolism: 3, 2
- Nicotinate and nicotinamide metabolism: 3, 2
- Cell Envelope Biosynthesis, Cellulose Metabolism: 3, 0
- Oxidoreduction of electron transfer metabolites: 3, 4
- NAD Metabolism: 3, 5
- Valine, leucine and isoleucine degradation: 3, 3
- Lipid Metabolism: 3, 3
- Anaplerotic Reactions: 3, 3
- Cell Wall/Membrane/Envelope Metabolism: 3, 3
- Phosphonate and phosphate metabolism: 3, 4
- Energy Production and Conversion: 2, 2
- aminophosphonate metabolism: 2, 1
- Vitamin B12 and protoheme metabolism: 2, 1
- Aromatic Compound degradation: 2, 0
- ROS Detoxification: 2, 2
- Alternate Carbon and Nitrogen source, Amines and Polyamines Metabolism: 2, 1
- Folate biosynthesis: 2, 0
- Iron uptake and metabolism: 2, 0
- Alternate Carbon source: 2, 4
- Glyoxylate Metabolism: 2, 3
- Nitrite metabolism: 2, 1
- Amino acid metabolism: Valine, Leucine and Isoleucine biosynthesis: 2, 1
- Mannitol Metabolism: 2, 1
- Biomass and maintenance functions: 2, 1
- Aminosugar metabolism: 2, 1
- Alternate Carbon: 1, 1
- Fatty Acid Metabolism: 1, 1
- Pantothenate and CoA biosynthesis: 1, 0
- Aromatic Acid Breakdown: 1, 1
- Alternate Carbon, Butanediol Metabolism: 1, 2
- Coenzymes and prosthetic groups: 1, 1
- Purine metabolism (De novo): 1, 1
- IMP Biosynthesis: 1, 1
- Cofactor and Prosthetic Group Biosynthesis, Pantothenate and CoA Biosynthesis: 1, 1
- Lysine degradation: 1, 0
- Energy Metabolism: 1, 1
- Transport, solvent extrusion: 1, 1
- Phosphate and sulfur: 1, 0
- Membrane bioenergetics: 1, 1
- Putative Transporters: 1, 1
- Glutathione metabolism: 1, 1
- Glyoxylate and dicarboxylate metabolism: 1, 1
- Citrate cycle (TCA cycle): 1, 1
- Fatty acid synthesis: 1, 4
- Terpenoid backbone biosynthesis: 1, 1
- Methylglyoxal Metabolism: 1, 0
- Inositol phosphate metabolism: 1, 0
- Inositol Metabolism: 1, 0
- Sulfur metabolism: 1, 0
- Cofactor biosynthesis: Folate biosynthesis: 1, 1
- beta-Alanine metabolism: 1, 1
- Other: 1, 0
- Nitrogen metabolism: 1, 1
- TCA cycle: 1, 1
- Vitamins and Cofactor Biosynthesis: 1, 1
- CoA Biosynthesis: 1, 1
- Translation: 1, 1
- Raffinose Metabolism: 1, 1
- Alanine, aspartate and glutamate metabolism: 1, 1
- Thiamine metabolism: 1, 0
- Tryptophan metabolism: 1, 1
- Amino sugar and nucleotide sugar metabolism: 1, 1
- Channel-type facilitator: 1, 3

Biomass reaction Biomass reaction: 0.000223 10-Formyltetrahydrofolate + 0.513689 L-Alanine + 0.000223 S-Adenosyl-L-methionine + 0.295792 L-Arginine + 0.241055 L-Asparagine + 0.241055 L-Aspartate + 54.1248 ATP + 0.005205 Calcium + 0.005205 Chloride + 0.000576 Coenzyme A + 0.0001 Co2+ + 0.133508 CTP + 0.000709 Copper + 0.09158 L-Cysteine + 0.026166 DATP + 0.027017 DCTP + 0.027017 DGTP + 0.026166 DTTP + 0.000223 Flavin adenine dinucleotide oxidized + 0.006715 Fe2+ + 0.007808 Iron (Fe3+) + 0.26316 L-Glutamine + 0.26316 L-Glutamate + 0.612638 Glycine + 0.215096 GTP + 48.6015 H2O + 0.094738 L-Histidine + 0.290529 L-Isoleucine + 0.195193 Potassium + 0.450531 L-Leucine + 0.343161 L-Lysine + 0.153686 L-Methionine + 0.008675 Magnesium + 0.000223 5,10-Methylenetetrahydrofolate + 0.000691 Manganese + 0.0001 Menaquinol 8 + 0.001831 Nicotinamide adenine dinucleotide + 0.000447 Nicotinamide adenine dinucleotide phosphate + 0.185265 L-Phenylalanine + 0.221055 L-Proline + 0.000223 Pyridoxal 5'-phosphate + 0.000223 Riboflavin C17H20N4O6 + 0.215792 L-Serine + 0.004338 Sulfate + 0.000223 5,6,7,8-Tetrahydrofolate + 0.000223 Thiamine diphosphate + 0.253687 L-Threonine + 0.056843 L-Tryptophan + 0.137896 L-Tyrosine + 0.1 Undecaprenyl-diphospho-N-acetylmuramoyl-(N-acetylglucosamine)-L-ala-D-glu-meso-2,6-diaminopimeloyl-D-ala-D-ala + 0.144104 UTP + 0.423162 L-Valine + 0.000341 Zinc => 53.95 ADP + 53.95 H+ + 53.9457 Phosphate + 0.773903 Diphosphate